Pyrimidine metabolism in an organism or community that the file does not name
Subsystem of lane121s003958_shovill (franciscozorrilla/soil_auxo), a genome-scale metabolic model of an organism or community that the file does not name. It holds 3 reactions and 2 genes.
The model file names no subsystems; reactions are grouped by the subsystem or pathway that their identifiers have in BiGG, VMH, KEGG or MetaCyc, so a group may be only a fragment of its pathway.

1. DCMP deaminase (DCMPDA), EC 3.5.4.12
   DCMP + H2O + H+ → DUMP + Ammonium  (cytosol)
   Genes: contig00015_79
   Rhea 22924, 22925; KEGG R01663; MetaNetX MNXR97185

2. ITP:cytidine 5'-phosphotransferase (ITCY), EC 2.7.1.48
   Cytidine + ITP → CMP + H+ + IDP  (cytosol)
   Genes: contig00012_101
   KEGG R00962; MetaNetX MNXR100885

3. Uridine kinase (ITP:Uridine) (URIK3), EC 2.7.1.48
   ITP + Uridine → H+ + IDP + UMP  (cytosol)
   Genes: contig00012_101
   KEGG R00970; MetaNetX MNXR105164

Genes: contig00015_79, contig00012_101